One subsystem of Mergem of draft translated to metanetx (mergem v1.1.0) (natJimenez/eukaryo_methods), a genome-scale metabolic model of an organism or community that the file does not name: 4 reactions and 13 genes.
The model file names no subsystems; reactions are grouped by the subsystem or pathway that their identifiers have in BiGG, VMH, KEGG or MetaCyc, so a group may be only a fragment of its pathway.

- chitin + H2O => 2 a chitodextrin in the cytosol. endochitinase, encoded by gp_EGW__ZERO____TWO____ONE____FOUR____SEVEN______FOUR____SIX______ONE__ or gp_EGW__ONE____TWO____ZERO____TWO____SEVEN______FOUR____SIX______ONE__ or gp_EGW__ZERO____THREE____SIX____FIVE____ZERO______FOUR____SIX______ONE__ or gp_EGW__ZERO____THREE____SIX____FOUR____NINE______FOUR____SIX______ONE__ or gp_EGW__ONE____FOUR____TWO____EIGHT____FIVE______FOUR____SIX______ONE__ or gp_EGW__ZERO____FIVE____FIVE____FIVE____FIVE______FOUR____SIX______ONE__ or gp_EGV__NINE____EIGHT____SIX____ZERO____NINE______FOUR____SIX______ONE__.
- α-D-glucosamine 6-phosphate + H2O <=> β-D-fructofuranose 6-phosphate + ammonium in the cytosol. glucosamine-6-phosphate deaminase, encoded by gp_EGW__ZERO____ZERO____FIVE____ZERO____FOUR______FOUR____SIX______ONE__ or gp_EGW__ONE____ZERO____TWO____FIVE____TWO______FOUR____SIX______ONE__.
- H2O + N-acetyl-D-glucosamine <=> D-glucosamine + acetate in the cytosol. N-acetylglucosamine deacetylase, encoded by gp_EGW__ZERO____SIX____NINE____SEVEN____FIVE______FOUR____SIX______ONE__ or gp_EGV__NINE____SEVEN____EIGHT____ZERO____SEVEN______FOUR____SIX______ONE__.
- D-glucosamine + ADP => D-glucosamine 6-phosphate + AMP + H+ in the cytosol. ADP-dependent N-acetyl-D-glucosamine kinase, encoded by gp_EGW__ZERO____TWO____ONE____TWO____ONE______FOUR____SIX______ONE__ or gp_EGW__ZERO____TWO____ZERO____SEVEN____SEVEN______FOUR____SIX______ONE__.

Genes: gp_EGW__ZERO____TWO____ONE____FOUR____SEVEN______FOUR____SIX______ONE__, gp_EGW__ONE____TWO____ZERO____TWO____SEVEN______FOUR____SIX______ONE__, gp_EGW__ZERO____THREE____SIX____FIVE____ZERO______FOUR____SIX______ONE__, gp_EGW__ZERO____THREE____SIX____FOUR____NINE______FOUR____SIX______ONE__, gp_EGW__ONE____FOUR____TWO____EIGHT____FIVE______FOUR____SIX______ONE__, gp_EGW__ZERO____FIVE____FIVE____FIVE____FIVE______FOUR____SIX______ONE__, gp_EGV__NINE____EIGHT____SIX____ZERO____NINE______FOUR____SIX______ONE__, gp_EGW__ZERO____ZERO____FIVE____ZERO____FOUR______FOUR____SIX______ONE__, gp_EGW__ONE____ZERO____TWO____FIVE____TWO______FOUR____SIX______ONE__, gp_EGW__ZERO____SIX____NINE____SEVEN____FIVE______FOUR____SIX______ONE__, gp_EGV__NINE____SEVEN____EIGHT____ZERO____SEVEN______FOUR____SIX______ONE__, gp_EGW__ZERO____TWO____ONE____TWO____ONE______FOUR____SIX______ONE__, gp_EGW__ZERO____TWO____ZERO____SEVEN____SEVEN______FOUR____SIX______ONE__

Subsystem: chitin degradation I (archaea)